One subsystem of Model Exported from COBRA Toolbox (hongzhonglu/yeast_GEM_multi_omics_analysis), a genome-scale metabolic model of Saccharomyces cerevisiae S288C: 44 reactions and 15 genes.

- glutathione (s_0750) <-> glutathione (s_0753) in the cytoplasm. glutathione transport, encoded by YCF1 or BPT1.
- glycogen (s_0773) -> glycogen (s_0774) in the cytoplasm. glycogen vacuolar 'transport' via autophagy, no gene assigned.
- H+ (s_0802) + L-arginine (s_0965) -> H+ (s_0794) + L-arginine (s_0968) in the cytoplasm. L-arganine transport, encoded by YPQ1 or VBA2.
- H+ (s_0802) + L-asparagine (s_0969) -> H+ (s_0794) + L-asparagine (s_0972) in the cytoplasm. L-asparagine transport, encoded by AVT1.
- H+ (s_0802) + L-aspartate (s_0977) -> H+ (s_0794) + L-aspartate (s_0973) in the cytoplasm. L-aspartate transport, encoded by AVT6.
- H+ (s_0802) + L-glutamate (s_0996) -> H+ (s_0794) + L-glutamate (s_0991) in the cytoplasm. L-glutamate transport, encoded by AVT6.
- H+ (s_0802) + L-glutamine (s_0999) -> H+ (s_0794) + L-glutamine (s_1002) in the cytoplasm. L-glutamine transport, encoded by AVT1.
- H+ (s_0802) + L-histidine (s_1006) -> H+ (s_0794) + L-histidine (s_1009) in the cytoplasm. L-histidine transport, vacuolar, encoded by YPQ1 or VBA2 or VBA3 or VBA1.
- H+ (s_0802) + L-lysine (s_1025) -> H+ (s_0794) + L-lysine (s_1028) in the cytoplasm. L-lysine transport, encoded by YPQ1 or VBA2 or VBA3 or VBA1.
- H+ (s_0802) + putrescine (s_1389) <-> H+ (s_0794) + putrescine (s_1391) in the cytoplasm. putrescine transport, encoded by TPO1 or TPO4.
- H+ (s_0802) + spermidine (s_1439) <-> H+ (s_0794) + spermidine (s_1441) in the cytoplasm. spermidine transport, encoded by TPO1 or TPO4.
- H+ (s_0802) + spermine (s_1442) <-> H+ (s_0794) + spermine (s_1444) in the cytoplasm. spermine transport, encoded by TPO2 or TPO1 or TPO4 or TPO3.
- D-glucose (s_0563) <-> D-glucose (s_0566) in the cytoplasm. glucose transport, vacuolar, encoded by VVS1.
- H+ (s_0794) <-> H+ (s_0802) in the cytoplasm. H+ diffusion, no gene assigned.
- trehalose (s_1520) <-> trehalose (s_1522) in the cytoplasm. trehalose vacuolar transport, no gene assigned.
- H2O (s_0803) <-> H2O (s_0810) in the cytoplasm. water diffusion, no gene assigned.
- D-fructose (s_0553) <-> D-fructose (s_3779) in the cytoplasm. Probable metabolite transport protein YBR241C, encoded by VVS1. added after new annotation (PR #142)
- D-galactose (s_0558) <-> D-galactose (s_3780) in the cytoplasm. Probable metabolite transport protein YBR241C, encoded by VVS1. added after new annotation (PR #142)
- H2O + Ca(2+) + ATP -> H+ + phosphate + Ca(2+) + ADP in the cytoplasm. Calcium-transporting ATPase 2 (EC 3.6.3.8) (Vacuolar Ca(2+)-ATPase), encoded by PMC1. added after new annotation (PR #142)
- H+ (s_0794) + Ala-Glu (s_4038) <-> H+ (s_0802) + Ala-Glu (s_4039) in the cytoplasm. L-alanyl-L-glutamate transport in via proton symport, no gene assigned.
- H+ (s_0794) + Ala-Thr (s_4041) <-> H+ (s_0802) + Ala-Thr (s_4042) in the cytoplasm. Ala-Thr transport via proton symport, no gene assigned. added after the Biolog update (PR #149); Ala-Thr_N Source
- H+ (s_0794) + Gly-Met (s_4086) <-> H+ (s_0802) + Gly-Met (s_4087) in the cytoplasm. Gly-Met transport via proton symport, no gene assigned.
- H+ (s_0794) + Gly-Gln (s_4057) <-> H+ (s_0802) + Gly-Gln (s_4058) in the cytoplasm. Gly-Gln transport via proton symport, no gene assigned.
- H+ (s_0794) + Ala-Gln (s_4035) <-> H+ (s_0802) + Ala-Gln (s_4036) in the cytoplasm. Ala-Gln transport via proton symport, no gene assigned.
- H+ (s_0794) + Ala-His (s_4051) <-> H+ (s_0802) + Ala-His (s_4052) in the cytoplasm. Ala-His transport via proton symport, no gene assigned.
- H+ (s_0794) + Ala-Asp (s_4120) <-> H+ (s_0802) + Ala-Asp (s_4121) in the cytoplasm. ala-L-asp-L transport via proton symport, no gene assigned.
- H+ (s_0794) + Gly-Glu (s_4060) <-> H+ (s_0802) + Gly-Glu (s_4061) in the cytoplasm. Gly-Glu transport via proton symport (cytosol to vacuole), no gene assigned. added after the Biolog update (PR #149); Gly-Glu_N Source
- L-methionine (s_1029) <-> L-methionine (s_3758) in the cytoplasm. L-methionine transport, vacuoluar, no gene assigned. added after the Biolog update (PR #149); L-methionine_N Source
- L-threonine (s_1045) <-> L-threonine (s_4043) in the cytoplasm. L-threonine transport, vacuoluar, no gene assigned. added after the Biolog update (PR #149); L-threonine_N Source
- H+ (s_0794) + Met-Ala (s_4144) <-> H+ (s_0802) + Met-Ala (s_3757) in the cytoplasm. Met-Ala transport via proton symport (cytosol to vacuole), no gene assigned. added after the Biolog update (PR #149); Met-Ala_N Source
- H+ (s_0794) + Ala-Leu (s_4169) <-> H+ (s_0802) + Ala-Leu (s_3840) in the cytoplasm. Ala-Leu transport via proton symport (cytosol to vacuole), no gene assigned. added after the Biolog update (PR #149); Ala-Leu_N Source
- H+ (s_0794) + Ala-Gly (s_4171) <-> H+ (s_0802) + Ala-Gly (s_3838) in the cytoplasm. L-alanylglycine transport via proton antiport, no gene assigned.
- H+ (s_0794) + Gly-Asn (s_4054) <-> H+ (s_0802) + Gly-Asn (s_4055) in the cytoplasm. Gly-Asn transport via proton symport, no gene assigned. added after the Biolog update (PR #149); Gly-Asn_N Source
- H+ (s_0794) + L-alanine (s_0955) <-> H+ (s_0802) + L-alanine (s_3759) in the cytoplasm. L-alanine transport in via proton symport, no gene assigned.
- H+ (s_0794) + L-glycine (s_1003) <-> H+ (s_0802) + L-glycine (s_3839) in the cytoplasm. Glycine transport (vacuole), no gene assigned.
- ATP (s_0434) + ADP (s_3883) <-> ADP (s_0394) + ATP (s_3881) in the cytoplasm. ATP transport, no gene assigned.
- D-mannose 6-phosphate (s_0574) <-> D-mannose 6-phosphate (s_3898) in the cytoplasm. D-mannose 6-phosphate transport, no gene assigned.
- H+ (s_0802) + polyphosphate (s_4290) <-> H+ (s_0794) + polyphosphate (s_4018) in the cytoplasm. polyphosphate transport, v-c, no gene assigned. Volatile esters and polyphosphate curation (PR #337)
- L-isoleucine (s_1019) <-> L-isoleucine (s_1016) in the cytoplasm. L-isoleucine transport, encoded by ATG22.
- H+ (s_0802) + L-isoleucine (s_1016) -> H+ (s_0794) + L-isoleucine (s_1019) in the cytoplasm. L-isoleucine transport, encoded by AVT1.
- L-leucine (s_1024) <-> L-leucine (s_1021) in the cytoplasm. L-leucine transport, vacuoluar, encoded by ATG22.
- H+ (s_0802) + L-leucine (s_1021) -> H+ (s_0794) + L-leucine (s_1024) in the cytoplasm. L-leucine transport, vacuoluar, encoded by AVT1.
- L-tyrosine (s_1055) <-> L-tyrosine (s_1051) in the cytoplasm. L-tyrosine transport, encoded by ATG22.
- H+ (s_0802) + L-tyrosine (s_1051) -> H+ (s_0794) + L-tyrosine (s_1055) in the cytoplasm. L-tyrosine transport, encoded by VBA2 or AVT1.

Genes: YCF1, BPT1, YPQ1, VBA2, AVT1, AVT6, VBA3, VBA1, ATG22, TPO1, TPO4, TPO2, TPO3, VVS1, PMC1

Subsystem: Transport [c, v]